Diaphorobacter-nitroreducens (paromita98/RECONSTRUCTION-OF-GENOME-SCALE-METABOLIC-MODEL): pentose phosphate pathway (non-oxidative branch)
Organism: Diaphorobacter nitroreducens
14 reactions and 4 genes.

1. Ribulose Phosphate 3 Epimerase (rxn33862_c0), EC 5.1.3.1
   L-ribulose-5-phosphate <-> L-Xylulose 5-phosphate  (cytosol)
   Genes: NZ_CP016278_1_2883272_2882604

2. D-ribose-5-phosphate aldose-ketose-isomerase (rxn00777_c0), EC 5.3.1.6
   ribose-5-phosphate <-> D-Ribulose5-phosphate  (cytosol)
   Genes: NZ_CP016278_1_1299929_1299243

3. D-Ribulose-5-phosphate 3-epimerase (rxn01116_c0), EC 5.1.3.1
   D-Ribulose5-phosphate <-> D-Xylulose5-phosphate  (cytosol)
   Genes: NZ_CP016278_1_2883272_2882604

4. D-Fructose 6-phosphate:D-glyceraldehyde-3-phosphate glycolaldehyde transferase (rxn00785_c0), EC 2.2.1.1
   D-fructose-6-phosphate + Glyceraldehyde3-phosphate <-> D-Xylulose5-phosphate + D-Erythrose4-phosphate  (cytosol)
   Genes: NZ_CP016278_1_3496541_3494544

5. Sedoheptulose-7-phosphate:D-glyceraldehyde-3-phosphate glycolaldehyde transferase (rxn01200_c0), EC 2.2.1.1
   Glyceraldehyde3-phosphate + Sedoheptulose7-phosphate <-> ribose-5-phosphate + D-Xylulose5-phosphate  (cytosol)
   Genes: NZ_CP016278_1_3496541_3494544

6. sedoheptulose-7-phosphate:D-glyceraldehyde-3-phosphate glycolaldehydetransferase (rxn04443_c0), EC 2.2.1.1
   ribose-5-phosphate + Aminofructose 6-phosphate <-> Sedoheptulose7-phosphate + Iminoerythrose 4-phosphate  (cytosol)
   Genes: NZ_CP016278_1_3496541_3494544

7. sedoheptulose-7-phosphate:D-glyceraldehyde-3-phosphate glyceronetransferase (rxn01333_c0), EC 2.2.1.2
   Glyceraldehyde3-phosphate + Sedoheptulose7-phosphate <-> D-fructose-6-phosphate + D-Erythrose4-phosphate  (cytosol)
   Genes: NZ_CP016278_1_2471830_2470886

8. beta-D-Fructose 6-phosphate:D-glyceraldehyde-3-phosphate glycolaldehyde transferase (rxn15271_c0), EC 2.2.1.1
   Glyceraldehyde3-phosphate + 6-O-phosphonato-beta-D-fructofuranose <-> D-Xylulose5-phosphate + D-Erythrose4-phosphate  (cytosol)
   Genes: NZ_CP016278_1_3496541_3494544

9. D-xylulose-5-phosphate:thiamin diphosphate glycolaldehydetransferase (rxn04676_c0), EC 2.2.1.1
   TPP + D-Xylulose5-phosphate <-> Glyceraldehyde3-phosphate + 2-(1,2-Dihydroxyethyl)-TPP  (cytosol)
   Genes: NZ_CP016278_1_3496541_3494544

10. Sedoheptulose-7-phosphate:D-glyceraldehyde-3-phosphate glycolaldehyde transferase (rxn15228_c0), EC 2.2.1.1
   Glyceraldehyde3-phosphate + Sedoheptulose7-phosphate <-> D-Xylulose5-phosphate + alpha-D-Ribose 5-phosphate  (cytosol)
   Genes: NZ_CP016278_1_3496541_3494544

11. D-ribose-5-phosphate aldose-ketose-isomerase (rxn15114_c0), EC 5.3.1.6
   alpha-D-Ribose 5-phosphate <-> D-Ribulose5-phosphate  (cytosol)
   Genes: NZ_CP016278_1_1299929_1299243

12. sedoheptulose-7-phosphate:D-glyceraldehyde-3-phosphate glycolaldehydetransferase (rxn15630_c0), EC 2.2.1.1
   Aminofructose 6-phosphate + alpha-D-Ribose 5-phosphate <-> Sedoheptulose7-phosphate + Iminoerythrose 4-phosphate  (cytosol)
   Genes: NZ_CP016278_1_3496541_3494544

13. D-Sedoheptulose-7-phosphate:thiamin diphosphate glycolaldehydetransferase (rxn04678_c0), EC 2.2.1.1
   TPP + Sedoheptulose7-phosphate <-> ribose-5-phosphate + 2-(1,2-Dihydroxyethyl)-TPP  (cytosol)
   Genes: NZ_CP016278_1_3496541_3494544

14. D-Sedoheptulose-7-phosphate:thiamin diphosphate glycolaldehydetransferase (rxn15640_c0), EC 2.2.1.1
   TPP + Sedoheptulose7-phosphate <-> 2-(1,2-Dihydroxyethyl)-TPP + alpha-D-Ribose 5-phosphate  (cytosol)
   Genes: NZ_CP016278_1_3496541_3494544

Genes: NZ_CP016278_1_1299929_1299243, NZ_CP016278_1_3496541_3494544, NZ_CP016278_1_2883272_2882604, NZ_CP016278_1_2471830_2470886